Tyrosine metabolism in Alkalilimnicola ehrlichei (strain MLHE-1)
Subsystem of Path2Models BMID000000140540, a genome-scale metabolic model of Alkalilimnicola ehrlichei (strain MLHE-1). It holds 10 reactions and 13 genes.
The model assigns no subsystems; reactions are grouped by the KEGG pathway of their KEGG reaction, so a group may be only a fragment of its pathway. Arrows are two-way because the pipeline did not curate directions.

1. Succinate-semialdehyde:NADP+ oxidoreductase (MNXR4910_i), EC 1.2.1.16, 1.2.1.79
   2 H(+) + succinate(2-) + NADPH <-> 4-oxobutanoate + H2O + NADP(+)  (intracellular)
   Genes: Mlg_0875 or MetaCyc_GHAX_904_MONOMER

2. Succinate-semialdehyde:NAD+ oxidoreductase (MNXR4909_i), EC 1.2.1.16, 1.2.1.24
   2 H(+) + NADH(2-) + succinate(2-) <-> 4-oxobutanoate + H2O + NAD(+)  (intracellular)
   Genes: Mlg_0875

3. 3,4-dihydroxyphenylethyleneglycol:NAD+ oxidoreductase (MNXR111_i), EC 1.1.1.1
   3,4-dihydroxyphenylethyleneglycol + NAD(+) <-> H(+) + NADH(2-) + 3,4-dihydroxymandelaldehyde  (intracellular)
   Genes: Mlg_1412 or MetaCyc_GHAX_65_MONOMER or MetaCyc_GHAX_1450_MONOMER or MetaCyc_GHAX_2106_MONOMER or MetaCyc_GHAX_2184_MONOMER or MetaCyc_GHAX_2524_MONOMER or MetaCyc_GHAX_2659_MONOMER

4. 3,4-Dihydroxymandelaldehyde:NAD+ oxidoreductase (MNXR117_i), EC 1.2.1.3, 1.2.1.5
   H(+) + H(+) + NADH(2-) + 3,4-dihydroxymandelate <-> 3,4-dihydroxymandelaldehyde + H2O + NAD(+)  (intracellular)
   Genes: MetaCyc_GHAX_2782_MONOMER

5. 3,4-Dihydroxyphenylacetaldehyde:NAD+ oxidoreductase (MNXR115_i), EC 1.2.1.29, 1.2.1.3, 1.2.1.5
   2 H(+) + NADH(2-) + (3,4-dihydroxyphenyl)acetate <-> 3,4-dihydroxyphenylacetaldehyde + H2O + NAD(+)  (intracellular)
   Genes: MetaCyc_GHAX_2782_MONOMER

6. 4-Hydroxyphenylethanol:NAD+ oxidoreductase (MNXR15629_i), EC 1.1.1.1, 1.1.1.90
   H(+) + NADH(2-) + (4-hydroxyphenyl)acetaldehyde <-> 2-(4-hydroxyphenyl)ethanol + NAD(+)  (intracellular)
   Genes: MetaCyc_GHAX_65_MONOMER or MetaCyc_GHAX_1450_MONOMER or MetaCyc_GHAX_2106_MONOMER or MetaCyc_GHAX_2184_MONOMER or MetaCyc_GHAX_2524_MONOMER or MetaCyc_GHAX_2659_MONOMER

7. 3-Methoxy-4-hydroxyphenylglycolaldehyde:NAD+ oxidoreductase (MNXR177_i), EC 1.2.1.3, 1.2.1.5
   2 H(+) + NADH(2-) + vanillylmandelate <-> 3-methoxy-4-hydroxyphenylglycolaldehyde + H2O + NAD(+)  (intracellular)
   Genes: MetaCyc_GHAX_2782_MONOMER

8. L-tyrosine:2-oxoglutarate aminotransferase (MNXR32524_i), EC 2.6.1.1, 2.6.1.5, 2.6.1.57, 2.6.1.9
   2-oxoglutarate + L-tyrosine zwitterion <-> 3-(4-hydroxyphenyl)pyruvate + L-glutamate  (intracellular)
   Genes: Mlg_1087 or Mlg_0927 or Mlg_2214

9. L-Tyrosine:oxygen oxidoreductase (deaminating) (MNXR14134_i), EC 1.4.3.2
   H(+) + H2O + dioxygen + L-tyrosine zwitterion <-> H(+) + NH4(+) + 3-(4-hydroxyphenyl)pyruvate + hydrogen peroxide  (intracellular)
   Genes: Mlg_0927 or Mlg_1087 or Mlg_2214

10. L-tyrosine:pyruvate aminotransferase (MNXR18726_i), EC 2.6.1.58
   pyruvate + L-tyrosine zwitterion <-> 3-(4-hydroxyphenyl)pyruvate + L-alanine zwitterion  (intracellular)
   Genes: Mlg_0927 or Mlg_1087 or Mlg_2214

Genes: Mlg_0875, MetaCyc_GHAX_904_MONOMER, Mlg_1412, MetaCyc_GHAX_65_MONOMER, MetaCyc_GHAX_1450_MONOMER, MetaCyc_GHAX_2106_MONOMER, MetaCyc_GHAX_2184_MONOMER, MetaCyc_GHAX_2524_MONOMER, MetaCyc_GHAX_2659_MONOMER, Mlg_1087, Mlg_0927, Mlg_2214, MetaCyc_GHAX_2782_MONOMER